# Degradation of flavonoids - Streptomyces sp. PBH53
KEGG pathway stpb00946
Organism: Streptomyces sp. PBH53 (Prokaryotes > Bacteria > Actinomycetota > Streptomyces)
Projected from a reference pathway through KEGG orthologs, so not all of it need apply to this organism.
Class: Metabolism > Biosynthesis of other secondary metabolites

Flavonoids are polyphenolic compounds with the C6-C3-C6 skeleton structure. Natural flavonoids, including their O-glycoside and C-glycoside forms, are synthesized as plant secondary metabolites and thus ubiquitously found in foods of plant origin. Because of the potential health benefits of dietary flavonoids, there has been much interest in characterizing the involvement of gut microbiome and identifying key metabolites and their interactions. For example, equol metabolized from soy products is known to have estrogenic activity.

## Reactions
  Daidzin => Daidzein. Daidzin + H2O <=> Daidzein + beta-D-Glucose (R13051, EC 3.2.1.21). Catalysed by beta-glucosidase: QR97_05165, QR97_26730, QR97_36855; beta-glucosidase: QR97_07040, QR97_07975, QR97_13810, QR97_37665.
  Genistin => Genistein. Genistin + H2O <=> Genistein + beta-D-Glucose (R13052, EC 3.2.1.21). Catalysed by beta-glucosidase: QR97_05165, QR97_26730, QR97_36855; beta-glucosidase: QR97_07040, QR97_07975, QR97_13810, QR97_37665.
  Isoquercitrin => Quercetin. Isoquercitrin + H2O <=> Quercetin + beta-D-Glucose (R13065, EC 3.2.1.21). Catalysed by beta-glucosidase: QR97_05165, QR97_26730, QR97_36855; beta-glucosidase: QR97_07040, QR97_07975, QR97_13810, QR97_37665.
  Naringenin 7-O-beta-D-glucoside => Naringenin. Naringenin 7-O-beta-D-glucoside + H2O <=> Naringenin + beta-D-Glucose (R13081, EC 3.2.1.21). Catalysed by beta-glucosidase: QR97_05165, QR97_26730, QR97_36855; beta-glucosidase: QR97_07040, QR97_07975, QR97_13810, QR97_37665.
